Valine, leucine and isoleucine biosynthesis in Bacteroidales bacterium UBA3672
Subsystem of 1950496.0 (lanl/friendlyNets), a genome-scale metabolic model of Bacteroidales bacterium UBA3672. It holds 11 reactions and 18 genes.
The model file names no subsystems; reactions are grouped by the subsystem or pathway that their identifiers have in BiGG, VMH, KEGG or MetaCyc, so a group may be only a fragment of its pathway.

1. acetyl-CoA:3-methyl-2-oxobutanoate C-acetyltransferase (thioester-hydrolysing, carboxymethyl-forming) (rxn00902_c0), EC 2.3.3.13, 4.1.3.12
   H2O + Acetyl-CoA + 3-Methyl-2-oxobutanoate -> 2-Isopropylmalate + CoA + H+  (cytosol)
   Genes: MDA3821383.1

2. 2-Isopropylmalate hydro-lyase (rxn02789_c0), EC 4.2.1.33
   2-Isopropylmalate <-> H2O + 2-Isopropylmaleate  (cytosol)
   Genes: MDA3822714.1 or MDA3823048.1 or MDA3823047.1 or MDA3822713.1 or MDA3824228.1 or MDA3824230.1 or ((MDA3822714.1 or MDA3823048.1) and (MDA3823047.1 or MDA3822713.1 or MDA3824228.1 or MDA3824230.1))

3. 3-Isopropylmalate hydro-lyase (rxn02811_c0), EC 4.2.1.33
   3-Isopropylmalate <-> 2-Isopropylmaleate + H2O  (cytosol)
   Genes: MDA3822714.1 or MDA3823048.1 or MDA3823047.1 or MDA3822713.1 or MDA3824228.1 or MDA3824230.1 or ((MDA3822714.1 or MDA3823048.1) and (MDA3823047.1 or MDA3822713.1 or MDA3824228.1 or MDA3824230.1))

4. (R)-2,3-Dihydroxy-3-methylpentanoate:NADP+ oxidoreductase (isomerizing) (rxn03435_c0), EC 1.1.1.86
   2,3-Dihydroxy-3-methylvalerate + NADP <-> (R)-3-Hydroxy-3-methyl-2-oxopentanoate + NADPH + H+  (cytosol)
   Genes: MDA3824013.1

5. 3-Isopropylmalate:NAD+ oxidoreductase (rxn03062_c0), EC 1.1.1.85
   NAD + 3-Isopropylmalate <-> 2-isopropyl-3-oxosuccinate + NADH + H+  (cytosol)
   Genes: MDA3822196.1 or MDA3822716.1 or MDA3821971.1

6. 2-Oxo-4-methyl-3-carboxypentanoate decarboxylation (rxn01208_c0)
   H+ + 2-isopropyl-3-oxosuccinate -> CO2 + 4MOP  (cytosol)

7. (R)-2,3-Dihydroxy-3-methylpentanoate hydro-lyase (rxn03437_c0), EC 4.2.1.9
   2,3-Dihydroxy-3-methylvalerate -> H2O + 3MOP  (cytosol)
   Genes: MDA3821355.1 or MDA3821848.1

8. (2R,3S)-3-methylmalate:NAD+ oxidoreductase (rxn00735_c0), EC 1.1.1.85
   NADH + CO2 + 2-Oxobutyrate <-> D-erythro-3-Methylmalate + NAD  (cytosol)
   Genes: MDA3822196.1 or MDA3822716.1 or MDA3821971.1

9. (R)-2,3-Dihydroxy-3-methylbutanoate:NADP+ oxidoreductase (isomerizing) (rxn03068_c0), EC 1.1.1.86
   NADP + 2,3-Dihydroxy-isovalerate <-> 2-Oxo-3-hydroxyisovalerate + NADPH + H+  (cytosol)
   Genes: MDA3824013.1

10. rxn05109 (rxn05109_c0), EC 2.3.1.182
   H2O + Pyruvate + Acetyl-CoA -> D-Citramalate + CoA + H+  (cytosol)
   Genes: MDA3822715.1

11. pyruvate:2-oxobutanoate acetaldehydetransferase (decarboxylating) (rxn08043_c0), EC 2.2.1.6
   Pyruvate + H+ + 2-Oxobutyrate -> 2-Aceto-2-hydroxybutanoate + CO2  (cytosol)
   Genes: MDA3824012.1 or MDA3821356.1 or MDA3821849.1 or MDA3824011.1